# Nucleotide metabolism - Methanobacterium ferruginis
KEGG pathway mfeg01232
Organism: Methanobacterium ferruginis (Prokaryotes > Archaea > Methanobacteriota > Methanobacterium)
Genes are placed on KEGG's reference pathway by orthology. The organism may not use every step.
Only part of this genome's gene assignments is listed here.
Class: Pathway map

Adenine ribonucleotide biosynthesis, IMP => ADP,ATP (module M00049, complete in this genome)
(1) IMP => N6-(1,2-Dicarboxyethyl)-AMP. GTP + IMP + L-Aspartate <=> GDP + Orthophosphate + N6-(1,2-Dicarboxyethyl)-AMP (R01135, EC 6.3.4.4). Catalysed by adenylosuccinate synthase: GCM10025860_24770.
(2) N6-(1,2-Dicarboxyethyl)-AMP => AMP. N6-(1,2-Dicarboxyethyl)-AMP <=> Fumarate + AMP (R01083, EC 4.3.2.2). Catalysed by adenylosuccinate lyase: GCM10025860_08780.
(3) AMP <=> ADP. ATP + AMP <=> 2 ADP (R00127, EC 2.7.4.3). Catalysed by adenylate kinase: GCM10025860_25040.
(4) ADP <=> ATP. Reaction R00331.

Further reactions
* dTMP => dTDP. ATP + dTMP <=> ADP + dTDP (R02094, EC 2.7.4.9). Catalysed by dTMP kinase: GCM10025860_00060.
* IMP => Inosine. IMP + H2O <=> Inosine + Orthophosphate (R01126, EC 3.1.3.5). Catalysed by 5'/3'-nucleotidase: GCM10025860_07390.
* AMP => Adenosine. AMP + H2O <=> Adenosine + Orthophosphate (R00183, EC 3.1.3.5). Catalysed by 5'/3'-nucleotidase: GCM10025860_07390.
* IMP => Xanthosine 5'-phosphate. IMP + NAD+ + H2O <=> Xanthosine 5'-phosphate + NADH + H+ (R01130, EC 1.1.1.205). Catalysed by IMP dehydrogenase: GCM10025860_23100.
* GMP => Guanosine. GMP + H2O <=> Guanosine + Orthophosphate (R01227, EC 3.1.3.5). Catalysed by 5'/3'-nucleotidase: GCM10025860_07390.
* Adenine <=> AMP. AMP + Diphosphate <=> Adenine + 5-Phospho-alpha-D-ribose 1-diphosphate (R00190, EC 2.4.2.7). Catalysed by adenine phosphoribosyltransferase: GCM10025860_05840.
* Adenine => Hypoxanthine. Adenine + H2O <=> Hypoxanthine + Ammonia (R01244, EC 3.5.4.2). Catalysed by adenine deaminase: GCM10025860_12440.
* dGMP => Deoxyguanosine. dGMP + H2O <=> Deoxyguanosine + Orthophosphate (R01968, EC 3.1.3.5). Catalysed by 5'/3'-nucleotidase: GCM10025860_07390.
* UMP => Uridine. UMP + H2O <=> Uridine + Orthophosphate (R00963, EC 3.1.3.5). Catalysed by 5'/3'-nucleotidase: GCM10025860_07390.
* CMP => Cytidine. CMP + H2O <=> Cytidine + Orthophosphate (R00511, EC 3.1.3.5). Catalysed by 5'/3'-nucleotidase: GCM10025860_07390.
* dUMP => dUDP. ATP + dUMP <=> ADP + dUDP (R02098, EC 2.7.4.9). Catalysed by dTMP kinase: GCM10025860_00060.
* dUMP => Deoxyuridine. dUMP + H2O <=> Deoxyuridine + Orthophosphate (R02102, EC 3.1.3.5). Catalysed by 5'/3'-nucleotidase: GCM10025860_07390.
* dCMP => Deoxycytidine. dCMP + H2O <=> Deoxycytidine + Orthophosphate (R01664, EC 3.1.3.5). Catalysed by 5'/3'-nucleotidase: GCM10025860_07390.
* dTMP => Thymidine. dTMP + H2O <=> Thymidine + Orthophosphate (R01569, EC 3.1.3.5). Catalysed by 5'/3'-nucleotidase: GCM10025860_07390.
* Xanthosine 5'-phosphate => Xanthosine. Xanthosine 5'-phosphate + H2O <=> Xanthosine + Orthophosphate (R02719, EC 3.1.3.5). Catalysed by 5'/3'-nucleotidase: GCM10025860_07390.
* ATP => ADP. ATP + H2O <=> ADP + Orthophosphate (R00086, EC 3.6.1.15). Catalysed by nucleoside-triphosphatase: GCM10025860_13410.
* 2'-Deoxyinosine 5'-phosphate => Deoxyinosine. 2'-Deoxyinosine 5'-phosphate + H2O <=> Deoxyinosine + Orthophosphate (R12958, EC 3.1.3.5). Catalysed by 5'/3'-nucleotidase: GCM10025860_07390.
* XTP => XDP. XTP + H2O <=> XDP + Orthophosphate (R12589, EC 3.6.1.73). Catalysed by inosine/xanthosine triphosphatase: yjjX (GCM10025860_25980).
* ITP => IDP. ITP + H2O <=> IDP + Orthophosphate (R00719, EC 3.6.1.73). Catalysed by inosine/xanthosine triphosphatase: yjjX.
* dAMP <=> dADP. ATP + dAMP <=> ADP + dADP (R01547, EC 2.7.4.3). Catalysed by adenylate kinase: GCM10025860_25040.
* dAMP => Deoxyadenosine. dAMP + H2O <=> Deoxyadenosine + Orthophosphate (R02088, EC 3.1.3.5). Catalysed by 5'/3'-nucleotidase: GCM10025860_07390.

Modules complete in this genome
* Adenine ribonucleotide biosynthesis, IMP => ADP,ATP (M00049)
